Published model iRC1080: Reactions with no subsystem (part 4 of 5)
Organism: an organism that the file does not name
363 reactions and 326 genes.

207. methylmalonate-semialdehyde dehydrogenase (acylating)
   CoA + Malonate semialdehyde + NAD+ => Acetyl-CoA + CO2 + NADH  (mitochondria)
   Genes: CRv4_Au5.s16.g6565.t1 [CRv4_Au5_DOT_s16_DOT_g6565_DOT_t1]

208. diaminopimelate epimerase
   LL-2,6-Diaminoheptanedioate <=> meso-2,6-Diaminoheptanedioate  (cytosol)
   Genes: CRv4_Au5.s5.g12095.t1 [CRv4_Au5_DOT_s5_DOT_g12095_DOT_t1]

209. lysine---tRNA ligase
   ATP + L-Lysine + tRNA(Lys) => AMP + L-Lysine-tRNA (Lys) + Diphosphate  (mitochondria)
   Genes: CRv4_Au5.s3.g10365.t1 [CRv4_Au5_DOT_s3_DOT_g10365_DOT_t1] or CRv4_Au5.s6.g13321.t1 [CRv4_Au5_DOT_s6_DOT_g13321_DOT_t1]

210. methylamine:oxygen oxidoreductase (deaminating) (copper-containing)
   H2O + Methylamine + O2 <=> Formaldehyde + Hydrogen peroxide + Ammonium  (cytosol)
   Genes: CRv4_Au5.s1.g987.t1 [CRv4_Au5_DOT_s1_DOT_g987_DOT_t1]

211. acireductone synthase, phosphate forming
   2-Hydroxy-3-keto-5-methylthiopentenyl-1-phosphate + H2O => 1,2-Dihydroxy-5-(methylthio)pent-1-en-3-one + Phosphate  (cytosol)

212. acireductone dioxygenase, CO forming
   1,2-Dihydroxy-5-(methylthio)pent-1-en-3-one + O2 => 3-(Methylthio)propionic acid + Carbon monoxide + Formate + H+  (cytosol)
   Genes: CRv4_Au5.s12.g3921.t1 [CRv4_Au5_DOT_s12_DOT_g3921_DOT_t1]

213. adenosylhomocysteinase
   S-Adenosyl-L-homocysteine + H2O <=> Adenosine + L-Homocysteine  (cytosol)
   Genes: CRv4_Au5.s3.g11226.t1 [CRv4_Au5_DOT_s3_DOT_g11226_DOT_t1]

214. adenosine deaminase
   Adenosine + H2O + H+ => Inosine + Ammonium  (cytosol)
   Genes: CRv4_Au5.s3.g10375.t1 [CRv4_Au5_DOT_s3_DOT_g10375_DOT_t1] or CRv4_Au5.s5.g12268.t1 [CRv4_Au5_DOT_s5_DOT_g12268_DOT_t1]

215. adenosine kinase
   Adenosine + ATP => ADP + AMP + H+  (cytosol)
   Genes: CRv4_Au5.s3.g11232.t1 [CRv4_Au5_DOT_s3_DOT_g11232_DOT_t1]

216. Adenosine ribohydrolase
   Adenosine + H2O => Adenine + D-Ribose  (cytosol)
   Genes: CRv4_Au5.s4.g11759.t1 [CRv4_Au5_DOT_s4_DOT_g11759_DOT_t1]

217. S-methyl-5-thioribose kinase
   5-Methylthio-D-ribose + ATP => 5-Methylthio-5-deoxy-D-ribose 1-phosphate + ADP + H+  (cytosol)
   Genes: CRv4_Au5.s16.g6522.t1 [CRv4_Au5_DOT_s16_DOT_g6522_DOT_t1]

218. ATP:NAD+ 2'-phosphotransferase
   ATP + NAD+ => ADP + H+ + NADP+  (cytosol)
   Genes: CRv4_Au5.s12.g4274.t1 [CRv4_Au5_DOT_s12_DOT_g4274_DOT_t1] or CRv4_Au5.s7.g13893.t1 [CRv4_Au5_DOT_s7_DOT_g13893_DOT_t1]

219. ATP:nicotinamide-nucleotide adenylyltransferase, nucleus
   ATP + H+ + Nicotinate D-ribonucleotide <=> Deamino-NAD+ + Diphosphate  (nucleus)
   Genes: CRv4_Au5.s14.g5596.t1 [CRv4_Au5_DOT_s14_DOT_g5596_DOT_t1]

220. NADP+ 2'-phosphohydrolase
   NAD+ + Phosphate => H2O + NADP+  (cytosol)

221. nicotinamide amidohydrolase
   H2O + Nicotinamide => Nicotinate + Ammonium  (cytosol)
   Genes: CRv4_Au5.s10.g610.t1 [CRv4_Au5_DOT_s10_DOT_g610_DOT_t1] or CRv4_Au5.s2.g8432.t1 [CRv4_Au5_DOT_s2_DOT_g8432_DOT_t1]

222. nicotinamide ribonucleotide phosphohydrolase
   H2O + NMN => Phosphate + N-Ribosylnicotinamide  (cytosol)
   Genes: CRv4_Au5.s3.g10755.t1 [CRv4_Au5_DOT_s3_DOT_g10755_DOT_t1] or CRv4_Au5.s3.g10757.t1 [CRv4_Au5_DOT_s3_DOT_g10757_DOT_t1] or CRv4_Au5.s3.g10758.t1 [CRv4_Au5_DOT_s3_DOT_g10758_DOT_t1]

223. acetamidase
   acetamide + H2O => Acetate + H+ + Ammonium  (cytosol)
   Genes: CRv4_Au5.s2.g8866.t1 [CRv4_Au5_DOT_s2_DOT_g8866_DOT_t1] or CRv4_Au5.s18.g7992.t1 [CRv4_Au5_DOT_s18_DOT_g7992_DOT_t1]

224. 10-formyltetrahydrofolate:NADP+ oxidoreductase
   10-Formyltetrahydrofolate + H2O + NADP+ => CO2 + H+ + NADPH + 5,6,7,8-Tetrahydrofolate  (cytosol)
   Genes: CRv4_Au5.s12.g3076.t1 [CRv4_Au5_DOT_s12_DOT_g3076_DOT_t1]

225. ATP:dephospho-CoA 3'-phosphotransferase
   ATP + Dephospho-CoA => ADP + CoA + H+  (cytosol)
   Genes: CRv4_Au5.s10.g369.t1 [CRv4_Au5_DOT_s10_DOT_g369_DOT_t1] or CRv4_Au5.s13.g4785.t1 [CRv4_Au5_DOT_s13_DOT_g4785_DOT_t1]

226. ATP:pantothenate 4'-phosphotransferase
   ATP + (R)-Pantothenate => D-4'-Phosphopantothenate + ADP + H+  (cytosol)
   Genes: CRv4_Au5.s13.g4514.t1 [CRv4_Au5_DOT_s13_DOT_g4514_DOT_t1] or CRv4_Au5.s13.g4889.t1 [CRv4_Au5_DOT_s13_DOT_g4889_DOT_t1]

227. 4'-Phosphopantothenate:L-cysteine ligase
   D-4'-Phosphopantothenate + ATP + L-Cysteine => N-((R)-4-Phosphopantothenoyl)-L-cysteine + AMP + H+ + Diphosphate  (cytosol)
   Genes: CRv4_Au5.s1.g1928.t1 [CRv4_Au5_DOT_s1_DOT_g1928_DOT_t1]

228. Pantoate:NADP+ 2-oxidoreductase, mitochondria
   NADP+ + (R)-Pantoate <=> 2-Dehydropantoate + H+ + NADPH  (mitochondria)
   Genes: CRv4_Au5.s3.g10421.t1 [CRv4_Au5_DOT_s3_DOT_g10421_DOT_t1]

229. phosphogluconate dehydrogenase
   6-Phospho-D-gluconate + NADP+ => CO2 + NADPH + D-Ribulose 5-phosphate  (cytosol)
   Genes: CRv4_Au5.s12.g3600.t2 [CRv4_Au5_DOT_s12_DOT_g3600_DOT_t2]

230. Anthranilate synthase, ammonia
   chorismate + Ammonium => Anthranilate + H2O + H+ + Pyruvate  (chloroplast)
   Genes: CRv4_Au5.s14.g5467.t1 [CRv4_Au5_DOT_s14_DOT_g5467_DOT_t1]

231. Prephenate dehydratase
   H+ + Prephenate => CO2 + H2O + Phenylpyruvate  (cytosol)
   Genes: CRv4_Au5.s6.g12632.t1 [CRv4_Au5_DOT_s6_DOT_g12632_DOT_t1]

232. Prephenate:NAD+ oxidoreductase(decarboxylating)
   NAD+ + Prephenate => 3-(4-Hydroxyphenyl)pyruvate + CO2 + NADH  (chloroplast)

233. tryptophan---tRNA ligase
   ATP + tRNA(Trp) + L-Tryptophan => AMP + Diphosphate + L-Tryptophanyl-tRNA(Trp)  (cytosol)
   Genes: CRv4_Au5.s12.g3513.t1 [CRv4_Au5_DOT_s12_DOT_g3513_DOT_t1] or CRv4_Au5.s56.g12345.t1 [CRv4_Au5_DOT_s56_DOT_g12345_DOT_t1]

234. tyrosine---tRNA ligase
   ATP + tRNA(Tyr) + L-Tyrosine => AMP + Diphosphate + L-Tyrosyl-tRNA(Tyr)  (cytosol)
   Genes: CRv4_Au5.s1.g2163.t1 [CRv4_Au5_DOT_s1_DOT_g2163_DOT_t1] or CRv4_Au5.s13.g5180.t1 [CRv4_Au5_DOT_s13_DOT_g5180_DOT_t1]

235. arginine decarboxylase, mitochondrial
   L-Arginine + H+ => Agmatine + CO2  (mitochondria)
   Genes: CRv4_Au5.s2.g8904.t1 [CRv4_Au5_DOT_s2_DOT_g8904_DOT_t1]

236. 3-hydroxyisobutyryl-CoA hydrolase
   3-Hydroxypropionyl-CoA + H2O => 3-Hydroxypropanoate + CoA + H+  (cytosol)
   Genes: CRv4_Au5.s13.g5040.t1 [CRv4_Au5_DOT_s13_DOT_g5040_DOT_t1]

237. 3-Hydroxypropionyl-CoA hydro-lyase, mitochondria
   3-Hydroxypropionyl-CoA <=> H2O + Propenoyl-CoA  (mitochondria)
   Genes: CRv4_Au5.s10.g896.t1 [CRv4_Au5_DOT_s10_DOT_g896_DOT_t1] or CRv4_Au5.s16.g6952.t1 [CRv4_Au5_DOT_s16_DOT_g6952_DOT_t1] or CRv4_Au5.s3.g10962.t1 [CRv4_Au5_DOT_s3_DOT_g10962_DOT_t1]

238. Propanoate:CoA ligase (AMP-forming), cytosol
   ATP + CoA + Propionate (n-C3:0) => AMP + Propanoyl-CoA + Diphosphate  (cytosol)
   Genes: CRv4_Au5.s23.g9850.t1 [CRv4_Au5_DOT_s23_DOT_g9850_DOT_t1]

239. N6-(1,2-dicarboxyethyl)AMP AMP-lyase (fumarate-forming)
   N6-(1,2-Dicarboxyethyl)-AMP => AMP + Fumarate  (cytosol)
   Genes: CRv4_Au5.s13.g4375.t1 [CRv4_Au5_DOT_s13_DOT_g4375_DOT_t1]

240. adenylate cyclase
   ATP => cAMP + Diphosphate  (cytosol)
   Genes: CRv4_Au5.s1.g2037.t1 [CRv4_Au5_DOT_s1_DOT_g2037_DOT_t1]

241. adenosine 3',5'-phosphate 5'-nucleotidohydrolase
   cAMP + H2O => AMP + H+  (cytosol)
   Genes: CRv4_Au5.s12.g3057.t1 [CRv4_Au5_DOT_s12_DOT_g3057_DOT_t1] or CRv4_Au5.s12.g3265.t1 [CRv4_Au5_DOT_s12_DOT_g3265_DOT_t1] or CRv4_Au5.s14.g5412.t1 [CRv4_Au5_DOT_s14_DOT_g5412_DOT_t1] or CRv4_Au5.s14.g5413.t1 [CRv4_Au5_DOT_s14_DOT_g5413_DOT_t1] or CRv4_Au5.s14.g5413.t2 [CRv4_Au5_DOT_s14_DOT_g5413_DOT_t2] or CRv4_Au5.s15.g6002.t1 [CRv4_Au5_DOT_s15_DOT_g6002_DOT_t1] or CRv4_Au5.s7.g14281.t1 [CRv4_Au5_DOT_s7_DOT_g14281_DOT_t1] or CRv4_Au5.s18.g7954.t1 [CRv4_Au5_DOT_s18_DOT_g7954_DOT_t1]

242. adenosine kinase, mitochondria
   Adenosine + ATP => ADP + AMP + H+  (mitochondria)
   Genes: CRv4_Au5.s3.g11232.t1 [CRv4_Au5_DOT_s3_DOT_g11232_DOT_t1]

243. ADP-apyrase
   ADP + H2O => AMP + H+ + Phosphate  (cytosol)
   Genes: CRv4_Au5.s6.g12868.t1 [CRv4_Au5_DOT_s6_DOT_g12868_DOT_t1]

244. AMP-5'-nucleotidase
   AMP + H2O => Adenosine + Phosphate  (cytosol)
   Genes: CRv4_Au5.s10.g777.t1 [CRv4_Au5_DOT_s10_DOT_g777_DOT_t1] or CRv4_Au5.s13.g4526.t1 [CRv4_Au5_DOT_s13_DOT_g4526_DOT_t1]

245. AMP deaminase
   AMP + H2O + H+ => IMP + Ammonium  (cytosol)
   Genes: CRv4_Au5.s12.g3698.t1 [CRv4_Au5_DOT_s12_DOT_g3698_DOT_t1]

246. ADP-ribose diphosphatase
   ADPribose + H2O => AMP + 2 H+ + alpha-D-Ribose 5-phosphate  (cytosol)
   Genes: CRv4_Au5.s16.g6223.t3 [CRv4_Au5_DOT_s16_DOT_g6223_DOT_t3] or CRv4_Au5.s3.g10936.t1 [CRv4_Au5_DOT_s3_DOT_g10936_DOT_t1] or CRv4_Au5.s3.g10937.t1 [CRv4_Au5_DOT_s3_DOT_g10937_DOT_t1]

247. ribose-phosphate diphosphokinase
   ATP + alpha-D-Ribose 5-phosphate => AMP + H+ + 5-Phospho-alpha-D-ribose 1-diphosphate  (cytosol)
   Genes: CRv4_Au5.s8.g15040.t1 [CRv4_Au5_DOT_s8_DOT_g15040_DOT_t1] or CRv4_Au5.s9.g15363.t1 [CRv4_Au5_DOT_s9_DOT_g15363_DOT_t1]

248. allantoate amidinohydrolase (decarboxylating)
   Allantoate + H2O + H+ => CO2 + Ammonium + Ureidoglycine  (mitochondria)
   Genes: CRv4_Au5.s13.g4678.t1 [CRv4_Au5_DOT_s13_DOT_g4678_DOT_t1]

249. ATP:AMP phosphotransferase
   AMP + ATP => 2 ADP  (cytosol)
   Genes: CRv4_Au5.s12.g4215.t1 [CRv4_Au5_DOT_s12_DOT_g4215_DOT_t1] or CRv4_Au5.s2.g8436.t1 [CRv4_Au5_DOT_s2_DOT_g8436_DOT_t1] or CRv4_Au5.s8.g15005.t1 [CRv4_Au5_DOT_s8_DOT_g15005_DOT_t1]

250. ATP:AMP phosphotransferase, mitochondria
   AMP + ATP => 2 ADP  (mitochondria)
   Genes: CRv4_Au5.s2.g8436.t1 [CRv4_Au5_DOT_s2_DOT_g8436_DOT_t1] or CRv4_Au5.s8.g15005.t1 [CRv4_Au5_DOT_s8_DOT_g15005_DOT_t1]

251. ATP:dAMP phosphotransferase
   ATP + dAMP => ADP + dADP  (cytosol)
   Genes: CRv4_Au5.s12.g4215.t1 [CRv4_Au5_DOT_s12_DOT_g4215_DOT_t1] or CRv4_Au5.s2.g8436.t1 [CRv4_Au5_DOT_s2_DOT_g8436_DOT_t1] or CRv4_Au5.s8.g15005.t1 [CRv4_Au5_DOT_s8_DOT_g15005_DOT_t1]

252. ATP:GDP phosphotransferase
   ATP + GDP => ADP + GTP  (cytosol)
   Genes: CRv4_Au5.s12.g4237.t1 [CRv4_Au5_DOT_s12_DOT_g4237_DOT_t1] or CRv4_Au5.s16.g6072.t1 [CRv4_Au5_DOT_s16_DOT_g6072_DOT_t1] or CRv4_Au5.s16.g6147.t1 [CRv4_Au5_DOT_s16_DOT_g6147_DOT_t1] or CRv4_Au5.s26.g9990.t1 [CRv4_Au5_DOT_s26_DOT_g9990_DOT_t1]

253. ATP:IDP phosphotransferase, mitochondria
   ATP + IDP => ADP + ITP  (mitochondria)
   Genes: CRv4_Au5.s26.g9990.t1 [CRv4_Au5_DOT_s26_DOT_g9990_DOT_t1]

254. ATP phosphohydrolase
   ATP + H2O => ADP + H+ + Phosphate  (cytosol)
   Genes: CRv4_Au5.s16.g6694.t1 [CRv4_Au5_DOT_s16_DOT_g6694_DOT_t1] or CRv4_Au5.s1.g1728.t1 [CRv4_Au5_DOT_s1_DOT_g1728_DOT_t1] or CRv4_Au5.s6.g12868.t1 [CRv4_Au5_DOT_s6_DOT_g12868_DOT_t1]

255. 2'-Deoxyadenosine 5'-monophosphate phosphohydrolase
   dAMP + H2O <=> Deoxyadenosine + Phosphate  (cytosol)
   Genes: CRv4_Au5.s10.g777.t1 [CRv4_Au5_DOT_s10_DOT_g777_DOT_t1] or CRv4_Au5.s13.g4526.t1 [CRv4_Au5_DOT_s13_DOT_g4526_DOT_t1]

256. adenosine deaminase
   Deoxyadenosine + H2O + H+ => Deoxyinosine + Ammonium  (cytosol)
   Genes: CRv4_Au5.s3.g10375.t1 [CRv4_Au5_DOT_s3_DOT_g10375_DOT_t1] or CRv4_Au5.s5.g12268.t1 [CRv4_Au5_DOT_s5_DOT_g12268_DOT_t1]

257. guanosine-3',5'-bis(diphosphate) 3'-diphosphatase
   H2O + Guanosine 3',5'-bis(diphosphate) <=> GDP + Diphosphate  (cytosol)
   Genes: CRv4_Au5.s3.g10351.t1 [CRv4_Au5_DOT_s3_DOT_g10351_DOT_t1]

258. GDP-apyrase
   GDP + H2O => GMP + H+ + Phosphate  (cytosol)
   Genes: CRv4_Au5.s6.g12868.t1 [CRv4_Au5_DOT_s6_DOT_g12868_DOT_t1]

259. GMP synthase (glutamine-hydrolysing), mitochondria
   ATP + L-Glutamine + H2O + Xanthosine 5'-phosphate => AMP + L-Glutamate + GMP + 4 H+ + Diphosphate  (mitochondria)
   Genes: CRv4_Au5.s2.g8657.t1 [CRv4_Au5_DOT_s2_DOT_g8657_DOT_t1]

260. GTP-apyrase
   GTP + H2O => GDP + H+ + Phosphate  (cytosol)
   Genes: CRv4_Au5.s6.g12868.t1 [CRv4_Au5_DOT_s6_DOT_g12868_DOT_t1]

261. GTP:pyruvate 2-O-phosphotransferase, Cytosol
   GDP + H+ + Phosphoenolpyruvate => GTP + Pyruvate  (cytosol)
   Genes: CRv4_Au5.s12.g3734.t1 [CRv4_Au5_DOT_s12_DOT_g3734_DOT_t1] or CRv4_Au5.s2.g9759.t1 [CRv4_Au5_DOT_s2_DOT_g9759_DOT_t1]

262. nucleoside-diphosphate kinase, mitochondria
   ATP + dADP => ADP + dATP  (mitochondria)
   Genes: CRv4_Au5.s26.g9990.t1 [CRv4_Au5_DOT_s26_DOT_g9990_DOT_t1]

263. nucleoside-triphosphate diphosphatase (GTP)
   GTP + H2O => GMP + H+ + Diphosphate  (cytosol)
   Genes: CRv4_Au5.s11.g2513.t1 [CRv4_Au5_DOT_s11_DOT_g2513_DOT_t1]

264. nucleoside-triphosphate diphosphatase (XTP)
   H2O + XTP => H+ + Diphosphate + Xanthosine 5'-phosphate  (cytosol)
   Genes: CRv4_Au5.s11.g2513.t1 [CRv4_Au5_DOT_s11_DOT_g2513_DOT_t1]

265. ribosylpyrimidine nucleosidase
   Guanosine + H2O => Guanine + D-Ribose  (cytosol)
   Genes: CRv4_Au5.s4.g11759.t1 [CRv4_Au5_DOT_s4_DOT_g11759_DOT_t1]

266. sulfate adenylyltransferase
   ATP + H+ + Sulfate => Adenosine 5'-phosphosulfate + Diphosphate  (cytosol)
   Genes: CRv4_Au5.s2.g8949.t1 [CRv4_Au5_DOT_s2_DOT_g8949_DOT_t1] or CRv4_Au5.s3.g11218.t1 [CRv4_Au5_DOT_s3_DOT_g11218_DOT_t1]

267. ATP:adenylylsulfate 3'-phosphotransferase
   Adenosine 5'-phosphosulfate + ATP => ADP + H+ + 3'-Phosphoadenylyl sulfate  (cytosol)
   Genes: CRv4_Au5.s16.g6603.t1 [CRv4_Au5_DOT_s16_DOT_g6603_DOT_t1]

268. ATP:CDP phosphotransferase, mitochondria
   ATP + CDP => ADP + CTP  (mitochondria)
   Genes: CRv4_Au5.s26.g9990.t1 [CRv4_Au5_DOT_s26_DOT_g9990_DOT_t1]

269. ATP:CMP phosphotransferase
   ATP + CMP => ADP + CDP  (cytosol)
   Genes: CRv4_Au5.s1.g1566.t1 [CRv4_Au5_DOT_s1_DOT_g1566_DOT_t1] or CRv4_Au5.s2.g8679.t1 [CRv4_Au5_DOT_s2_DOT_g8679_DOT_t1]

270. ATP:dCDP phosphotransferase, mitochondria
   ATP + dCDP => ADP + dCTP  (mitochondria)
   Genes: CRv4_Au5.s26.g9990.t1 [CRv4_Au5_DOT_s26_DOT_g9990_DOT_t1]

271. ATP:dCMP phosphotransferase
   ATP + dCMP => ADP + dCDP  (cytosol)
   Genes: CRv4_Au5.s1.g1566.t1 [CRv4_Au5_DOT_s1_DOT_g1566_DOT_t1] or CRv4_Au5.s2.g8679.t1 [CRv4_Au5_DOT_s2_DOT_g8679_DOT_t1]

272. ATP:dTDP phosphotransferase, mitochondria
   ATP + dTDP => ADP + dTTP  (mitochondria)
   Genes: CRv4_Au5.s26.g9990.t1 [CRv4_Au5_DOT_s26_DOT_g9990_DOT_t1]

273. ATP:dUDP phosphotransferase, mitochondria
   ATP + dUDP => ADP + dUTP  (mitochondria)
   Genes: CRv4_Au5.s26.g9990.t1 [CRv4_Au5_DOT_s26_DOT_g9990_DOT_t1]

274. ATP:UDP phosphotransferase
   ATP + UDP => ADP + UTP  (cytosol)
   Genes: CRv4_Au5.s12.g4237.t1 [CRv4_Au5_DOT_s12_DOT_g4237_DOT_t1] or CRv4_Au5.s16.g6072.t1 [CRv4_Au5_DOT_s16_DOT_g6072_DOT_t1] or CRv4_Au5.s16.g6147.t1 [CRv4_Au5_DOT_s16_DOT_g6147_DOT_t1] or CRv4_Au5.s26.g9990.t1 [CRv4_Au5_DOT_s26_DOT_g9990_DOT_t1]

275. UTP:ammonia ligase (ADP-forming)
   ATP + Ammonium + UTP => ADP + CTP + 2 H+ + Phosphate  (cytosol)
   Genes: CRv4_Au5.s9.g15596.t1 [CRv4_Au5_DOT_s9_DOT_g15596_DOT_t1]

276. UTP phosphohydrolase
   H2O + UTP => H+ + Phosphate + UDP  (cytosol)
   Genes: CRv4_Au5.s6.g12868.t1 [CRv4_Au5_DOT_s6_DOT_g12868_DOT_t1]

277. Uridine triphosphate pyrophosphohydrolase
   H2O + UTP => H+ + Diphosphate + UMP  (cytosol)
   Genes: CRv4_Au5.s11.g2513.t1 [CRv4_Au5_DOT_s11_DOT_g2513_DOT_t1]

278. Uridine 5'-monophosphate phosphohydrolase
   H2O + UMP => Phosphate + Uridine  (cytosol)
   Genes: CRv4_Au5.s10.g777.t1 [CRv4_Au5_DOT_s10_DOT_g777_DOT_t1] or CRv4_Au5.s13.g4526.t1 [CRv4_Au5_DOT_s13_DOT_g4526_DOT_t1]

279. ATP:uridine 5'-phosphotransferase
   ATP + Uridine => ADP + H+ + UMP  (cytosol)
   Genes: CRv4_Au5.s13.g4539.t1 [CRv4_Au5_DOT_s13_DOT_g4539_DOT_t1] or CRv4_Au5.s16.g6690.t1 [CRv4_Au5_DOT_s16_DOT_g6690_DOT_t1] or CRv4_Au5.s2.g8820.t1 [CRv4_Au5_DOT_s2_DOT_g8820_DOT_t1]

280. GTP:uridine 5'-phosphotransferase
   GTP + Uridine => GDP + H+ + UMP  (cytosol)
   Genes: CRv4_Au5.s13.g4539.t1 [CRv4_Au5_DOT_s13_DOT_g4539_DOT_t1] or CRv4_Au5.s16.g6690.t1 [CRv4_Au5_DOT_s16_DOT_g6690_DOT_t1] or CRv4_Au5.s2.g8820.t1 [CRv4_Au5_DOT_s2_DOT_g8820_DOT_t1]

281. ITP:uridine 5'-phosphotransferase
   ITP + Uridine => H+ + IDP + UMP  (cytosol)
   Genes: CRv4_Au5.s13.g4539.t1 [CRv4_Au5_DOT_s13_DOT_g4539_DOT_t1] or CRv4_Au5.s16.g6690.t1 [CRv4_Au5_DOT_s16_DOT_g6690_DOT_t1] or CRv4_Au5.s2.g8820.t1 [CRv4_Au5_DOT_s2_DOT_g8820_DOT_t1]

282. ATP:IDP phosphotransferase
   ATP + IDP => ADP + ITP  (cytosol)
   Genes: CRv4_Au5.s12.g4237.t1 [CRv4_Au5_DOT_s12_DOT_g4237_DOT_t1] or CRv4_Au5.s16.g6072.t1 [CRv4_Au5_DOT_s16_DOT_g6072_DOT_t1] or CRv4_Au5.s16.g6147.t1 [CRv4_Au5_DOT_s16_DOT_g6147_DOT_t1] or CRv4_Au5.s26.g9990.t1 [CRv4_Au5_DOT_s26_DOT_g9990_DOT_t1]

283. Inosine 5'-triphosphate pyrophosphohydrolase
   H2O + ITP => H+ + IMP + Diphosphate  (cytosol)
   Genes: CRv4_Au5.s11.g2513.t1 [CRv4_Au5_DOT_s11_DOT_g2513_DOT_t1]

284. ITP-apyrase
   H+ + IDP + Phosphate => H2O + ITP  (cytosol)
   Genes: CRv4_Au5.s6.g12868.t1 [CRv4_Au5_DOT_s6_DOT_g12868_DOT_t1]

285. UTP---glucose-1-phosphate uridylyltransferase
   D-Glucose 1-phosphate + H+ + UTP => Diphosphate + UDP-glucose  (cytosol)
   Genes: CRv4_Au5.s4.g11868.t1 [CRv4_Au5_DOT_s4_DOT_g11868_DOT_t1]

286. UDP-glucose 4-epimerase
   UDP-glucose <=> UDP-galactose  (cytosol)
   Genes: CRv4_Au5.s9.g15492.t1 [CRv4_Au5_DOT_s9_DOT_g15492_DOT_t1]

287. UDP-glucose 6-dehydrogenase
   H2O + 2 NAD+ + UDP-glucose => 3 H+ + 2 NADH + UDP-D-glucuronate  (cytosol)
   Genes: CRv4_Au5.s7.g14575.t1 [CRv4_Au5_DOT_s7_DOT_g14575_DOT_t1]

288. UDP-glucuronate glucuronohydrolase
   H2O + UDP-D-glucuronate => D-Glucuronate + H+ + UDP  (cytosol)
   Genes: CRv4_Au5.s7.g13886.t1 [CRv4_Au5_DOT_s7_DOT_g13886_DOT_t1] or CRv4_Au5.s7.g13891.t1 [CRv4_Au5_DOT_s7_DOT_g13891_DOT_t1]

289. UDP-glucuronate decarboxylase
   H+ + UDP-D-glucuronate => CO2 + UDP-D-xylose  (cytosol)
   Genes: CRv4_Au5.s3.g10538.t1 [CRv4_Au5_DOT_s3_DOT_g10538_DOT_t1]

290. ATP:UDP phosphotransferase, mitochondria
   ATP + UDP => ADP + UTP  (mitochondria)
   Genes: CRv4_Au5.s26.g9990.t1 [CRv4_Au5_DOT_s26_DOT_g9990_DOT_t1]

291. Cytidine-5'-monophosphate phosphohydrolase
   CMP + H2O => Cytidine + Phosphate  (cytosol)
   Genes: CRv4_Au5.s10.g777.t1 [CRv4_Au5_DOT_s10_DOT_g777_DOT_t1] or CRv4_Au5.s13.g4526.t1 [CRv4_Au5_DOT_s13_DOT_g4526_DOT_t1]

292. ATP:cytidine 5'-phosphotransferase
   ATP + Cytidine => ADP + CMP + H+  (cytosol)
   Genes: CRv4_Au5.s13.g4539.t1 [CRv4_Au5_DOT_s13_DOT_g4539_DOT_t1] or CRv4_Au5.s16.g6690.t1 [CRv4_Au5_DOT_s16_DOT_g6690_DOT_t1] or CRv4_Au5.s2.g8820.t1 [CRv4_Au5_DOT_s2_DOT_g8820_DOT_t1]

293. cytidine deaminase
   Cytidine + H2O + H+ => Ammonium + Uridine  (cytosol)
   Genes: CRv4_Au5.s13.g4476.t1 [CRv4_Au5_DOT_s13_DOT_g4476_DOT_t1]

294. Cytidine ribohydrolase
   Cytidine + H2O => Cytosine + D-Ribose  (cytosol)
   Genes: CRv4_Au5.s4.g11759.t1 [CRv4_Au5_DOT_s4_DOT_g11759_DOT_t1]

295. cytosine deaminase
   Cytosine + H2O + H+ => Ammonium + Uracil  (cytosol)
   Genes: CRv4_Au5.s12.g3266.t1 [CRv4_Au5_DOT_s12_DOT_g3266_DOT_t1]

296. GTP:cytidine 5'-phosphotransferase
   Cytidine + GTP => CMP + GDP + H+  (cytosol)
   Genes: CRv4_Au5.s13.g4539.t1 [CRv4_Au5_DOT_s13_DOT_g4539_DOT_t1] or CRv4_Au5.s16.g6690.t1 [CRv4_Au5_DOT_s16_DOT_g6690_DOT_t1] or CRv4_Au5.s2.g8820.t1 [CRv4_Au5_DOT_s2_DOT_g8820_DOT_t1]

297. dCMP aminohydrolase
   dCMP + H2O + H+ => dUMP + Ammonium  (cytosol)
   Genes: CRv4_Au5.s33.g11425.t1 [CRv4_Au5_DOT_s33_DOT_g11425_DOT_t1]

298. 2'-Deoxycytidine 5'-monophosphate phosphohydrolase
   dCMP + H2O => Deoxycytidine + Phosphate  (cytosol)
   Genes: CRv4_Au5.s10.g777.t1 [CRv4_Au5_DOT_s10_DOT_g777_DOT_t1] or CRv4_Au5.s13.g4526.t1 [CRv4_Au5_DOT_s13_DOT_g4526_DOT_t1]

299. Deoxycytidine aminohydrolase
   Deoxycytidine + H2O + H+ => Deoxyuridine + Ammonium  (cytosol)
   Genes: CRv4_Au5.s13.g4476.t1 [CRv4_Au5_DOT_s13_DOT_g4476_DOT_t1]

300. orotidine-5'-phosphate decarboxylase
   H+ + Orotidine 5'-phosphate => CO2 + UMP  (cytosol)
   Genes: CRv4_Au5.s1.g1947.t1 [CRv4_Au5_DOT_s1_DOT_g1947_DOT_t1]

301. UDP phosphohydrolase
   H2O + UDP => H+ + Phosphate + UMP  (cytosol)
   Genes: CRv4_Au5.s6.g12868.t1 [CRv4_Au5_DOT_s6_DOT_g12868_DOT_t1]

302. alcohol dehydrogenase (ethanol, NADP), chloroplast
   Acetaldehyde + H+ + NADPH => Ethanol + NADP+  (chloroplast)
   Genes: CRv4_Au5.s2.g9414.t1 [CRv4_Au5_DOT_s2_DOT_g9414_DOT_t1]

303. alcohol dehydrogenase (ethanol, NADP)
   Acetaldehyde + H+ + NADPH => Ethanol + NADP+  (cytosol)
   Genes: CRv4_Au5.s2.g9414.t1 [CRv4_Au5_DOT_s2_DOT_g9414_DOT_t1]

304. alcohol dehydrogenase (ethanol: NAD)
   Acetaldehyde + H+ + NADH => Ethanol + NAD+  (cytosol)
   Genes: CRv4_Au5.s16.g6435.t1 [CRv4_Au5_DOT_s16_DOT_g6435_DOT_t1] or CRv4_Au5.s16.g6436.t1 [CRv4_Au5_DOT_s16_DOT_g6436_DOT_t1] or CRv4_Au5.s20.g8212.t1 [CRv4_Au5_DOT_s20_DOT_g8212_DOT_t1]

305. alcohol dehydrogenase (ethanol: NAD), mitochondrial
   Acetaldehyde + H+ + NADH => Ethanol + NAD+  (mitochondria)
   Genes: CRv4_Au5.s16.g6435.t1 [CRv4_Au5_DOT_s16_DOT_g6435_DOT_t1] or CRv4_Au5.s16.g6436.t1 [CRv4_Au5_DOT_s16_DOT_g6436_DOT_t1] or CRv4_Au5.s20.g8212.t1 [CRv4_Au5_DOT_s20_DOT_g8212_DOT_t1]

306. aldehyde dehydrogenase (acetaldehyde, NAD)
   Acetaldehyde + H2O + NAD+ => Acetate + 2 H+ + NADH  (cytosol)
   Genes: CRv4_Au5.s12.g3076.t1 [CRv4_Au5_DOT_s12_DOT_g3076_DOT_t1]

307. aldehyde dehydrogenase (acetaldehyde, NAD), mitochondrial
   Acetaldehyde + H2O + NAD+ => Acetate + 2 H+ + NADH  (mitochondria)
   Genes: CRv4_Au5.s12.g3076.t1 [CRv4_Au5_DOT_s12_DOT_g3076_DOT_t1]

308. D-lactate dehydrogenase (cytochrome)
   2 Ferricytochrome c + D-Lactate => 2 Ferrocytochrome c + 2 H+ + Pyruvate  (mitochondria)
   Genes: (CRv4_Au5.s10.g346.t1 [CRv4_Au5_DOT_s10_DOT_g346_DOT_t1] and CRv4_Au5.s12.g3518.t1 [CRv4_Au5_DOT_s12_DOT_g3518_DOT_t1]) or (CRv4_Au5.s10.g346.t1 [CRv4_Au5_DOT_s10_DOT_g346_DOT_t1] and CRv4_Au5.s15.g5828.t1 [CRv4_Au5_DOT_s15_DOT_g5828_DOT_t1]) or (CRv4_Au5.s8.g14873.t1 [CRv4_Au5_DOT_s8_DOT_g14873_DOT_t1] and CRv4_Au5.s12.g3518.t1 [CRv4_Au5_DOT_s12_DOT_g3518_DOT_t1]) or (CRv4_Au5.s8.g14873.t1 [CRv4_Au5_DOT_s8_DOT_g14873_DOT_t1] and CRv4_Au5.s15.g5828.t1 [CRv4_Au5_DOT_s15_DOT_g5828_DOT_t1])

309. (R)-Lactaldehyde:NAD+ oxidoreductase
   (R)-Lactaldehyde + NAD+ <=> H+ + Methylglyoxal + NADH  (cytosol)
   Genes: CRv4_Au5.s16.g6846.t1 [CRv4_Au5_DOT_s16_DOT_g6846_DOT_t1]

310. L-lactate dehydrogenase (cytochrome)
   2 Ferricytochrome c + L-Lactate => 2 Ferrocytochrome c + 2 H+ + Pyruvate  (mitochondria)
   Genes: (CRv4_Au5.s9.g15537.t1 [CRv4_Au5_DOT_s9_DOT_g15537_DOT_t1] and CRv4_Au5.s12.g3518.t1 [CRv4_Au5_DOT_s12_DOT_g3518_DOT_t1]) or (CRv4_Au5.s9.g15537.t1 [CRv4_Au5_DOT_s9_DOT_g15537_DOT_t1] and CRv4_Au5.s15.g5828.t1 [CRv4_Au5_DOT_s15_DOT_g5828_DOT_t1])

311. L-Lactate dehydrogenase (ferricytochrome)
   2 Ferricytochrome c + L-Lactate => 2 Ferrocytochrome c + 2 H+ + Pyruvate  (glyoxysome)
   Genes: CRv4_Au5.s9.g15537.t1 [CRv4_Au5_DOT_s9_DOT_g15537_DOT_t1]

312. sphinganine 1-phosphate aldolase
   Sphinganine 1-phosphate => Ethanolamine phosphate + Hexadecanal  (cytosol)
   Genes: CRv4_Au5.s3.g10256.t1 [CRv4_Au5_DOT_s3_DOT_g10256_DOT_t1]

313. sphingosine kinase
   ATP + Sphingosine => ADP + H+ + Sphingosine 1-phosphate  (cytosol)
   Genes: CRv4_Au5.s12.g3675.t1 [CRv4_Au5_DOT_s12_DOT_g3675_DOT_t1]

314. trehalose-phosphatase
   H2O + alpha,alpha'-Trehalose 6-phosphate => Phosphate + Trehalose  (cytosol)
   Genes: CRv4_Au5.s12.g3028.t1 [CRv4_Au5_DOT_s12_DOT_g3028_DOT_t1] or CRv4_Au5.s13.g5046.t1 [CRv4_Au5_DOT_s13_DOT_g5046_DOT_t1]

315. isocitrate dehydrogenase (NAD)
   Isocitrate + NAD+ => 2-Oxoglutarate + CO2 + NADH  (mitochondria)
   Genes: CRv4_Au5.s17.g7620.t1 [CRv4_Au5_DOT_s17_DOT_g7620_DOT_t1]

316. malate dehydrogenase (NADP)
   L-Malate + NADP+ => H+ + NADPH + Oxaloacetate  (flagellum)
   Genes: CRv4_Au5.s9.g15688.t1 [CRv4_Au5_DOT_s9_DOT_g15688_DOT_t1]

317. L-tryptophan:oxygen 2,3-oxidoreductase (decyclizing)
   O2 + L-Tryptophan => L-Formylkynurenine  (cytosol)
   Genes: CRv4_Au5.s17.g7248.t1 [CRv4_Au5_DOT_s17_DOT_g7248_DOT_t1] or CRv4_Au5.s17.g7318.t1 [CRv4_Au5_DOT_s17_DOT_g7318_DOT_t1]

318. allophanate hydrolase
   Allophanate + H2O + 3 H+ => 2 CO2 + 2 Ammonium  (cytosol)
   Genes: CRv4_Au5.s8.g14667.t1 [CRv4_Au5_DOT_s8_DOT_g14667_DOT_t1]

319. acetolactate synthase, 2-Aceto-2-hydroxybutanoate forming
   2-(alpha-Hydroxyethyl)thiamine diphosphate + 2-Oxobutanoate => (S)-2-Aceto-2-hydroxybutanoate + Thiamine diphosphate  (chloroplast)
   Genes: CRv4_Au5.s23.g9893.t1 [CRv4_Au5_DOT_s23_DOT_g9893_DOT_t1] and CRv4_Au5.s29.g10106.t1 [CRv4_Au5_DOT_s29_DOT_g10106_DOT_t1]

320. dihydroxy-acid dehydratase
   (R)-2,3-Dihydroxy-3-methylpentanoate => (S)-3-Methyl-2-oxopentanoate + H2O  (cytosol)
   Genes: CRv4_Au5.s4.g11753.t1 [CRv4_Au5_DOT_s4_DOT_g11753_DOT_t1]

321. dihydroxy-acid dehydratase, 3-Methyl-2-oxobutanoate
   (R)-2,3-Dihydroxy-3-methylbutanoate => 3-Methyl-2-oxobutanoate + H2O  (cytosol)
   Genes: CRv4_Au5.s4.g11753.t1 [CRv4_Au5_DOT_s4_DOT_g11753_DOT_t1]

322. ketol-acid reductoisomerase, (R)-2,3-Dihydroxy-3-methylpentanoate forming
   (R)-3-Hydroxy-3-methyl-2-oxopentanoate + H+ + NADPH => (R)-2,3-Dihydroxy-3-methylpentanoate + NADP+  (chloroplast)
   Genes: CRv4_Au5.s10.g343.t1 [CRv4_Au5_DOT_s10_DOT_g343_DOT_t1]

323. ketol-acid reductoisomerase,  3-Hydroxy-3-methyl-2-oxobutanoic acid forming
   (S)-2-Acetolactate <=> 3-Hydroxy-3-methyl-2-oxobutanoic acid  (chloroplast)
   Genes: CRv4_Au5.s10.g343.t1 [CRv4_Au5_DOT_s10_DOT_g343_DOT_t1]

324. ketol-acid reductoisomerase, (R)-2,3-Dihydroxy-3-methylbutanoate forming
   3-Hydroxy-3-methyl-2-oxobutanoic acid + H+ + NADPH => (R)-2,3-Dihydroxy-3-methylbutanoate + NADP+  (chloroplast)
   Genes: CRv4_Au5.s10.g343.t1 [CRv4_Au5_DOT_s10_DOT_g343_DOT_t1]

325. dihydroxy-acid dehydratase, 3-Methyl-2-oxobutanoate, chloroplast
   (R)-2,3-Dihydroxy-3-methylbutanoate => 3-Methyl-2-oxobutanoate + H2O  (chloroplast)
   Genes: CRv4_Au5.s4.g11753.t1 [CRv4_Au5_DOT_s4_DOT_g11753_DOT_t1]

326. leucine---tRNA ligase
   ATP + L-Leucine + tRNA(Leu) => AMP + L-Leucyl-tRNA(Leu) + Diphosphate  (cytosol)
   Genes: CRv4_Au5.s13.g4634.t1 [CRv4_Au5_DOT_s13_DOT_g4634_DOT_t1] or CRv4_Au5.s6.g13269.t1 [CRv4_Au5_DOT_s6_DOT_g13269_DOT_t1]

327. valine---tRNA ligase
   ATP + tRNA(Val) + L-Valine => AMP + Diphosphate + L-Valyl-tRNA(Val)  (cytosol)
   Genes: CRv4_Au5.s12.g3806.t1 [CRv4_Au5_DOT_s12_DOT_g3806_DOT_t1] or CRv4_Au5.s7.g14442.t1 [CRv4_Au5_DOT_s7_DOT_g14442_DOT_t1]

328. methylglutaconyl-coa hydratase
   Hydroxymethylglutaryl-CoA <=> 3-Methylglutaconyl-CoA + H2O  (mitochondria)
   Genes: CRv4_Au5.s2.g8635.t1 [CRv4_Au5_DOT_s2_DOT_g8635_DOT_t1]

329. Pyridoxamine-5'-phosphate phosphohydrolase
   H2O + Pyridoxamine phosphate => Phosphate + Pyridoxamine  (cytosol)
   Genes: CRv4_Au5.s3.g10524.t1 [CRv4_Au5_DOT_s3_DOT_g10524_DOT_t1] or CRv4_Au5.s10.g407.t1 [CRv4_Au5_DOT_s10_DOT_g407_DOT_t1] or CRv4_Au5.s6.g12827.t1 [CRv4_Au5_DOT_s6_DOT_g12827_DOT_t1] or CRv4_Au5.s6.g12827.t2 [CRv4_Au5_DOT_s6_DOT_g12827_DOT_t2]

330. ferrocytochrome c recycle, chloroplast
   Ferricytochrome c <=> Ferrocytochrome c  (chloroplast)
   Genes: CRv4_Au5.s16.g6473.t1 [CRv4_Au5_DOT_s16_DOT_g6473_DOT_t1] or CRv4_Au5.s16.g6082.t1 [CRv4_Au5_DOT_s16_DOT_g6082_DOT_t1]

331. nitrite reductase (NO-forming)
   Ferrocytochrome c + 2 H+ + Nitrite => Ferricytochrome c + H2O + Nitric oxide  (chloroplast)
   Genes: (CRv4_Au5.s8.g14676.t1 [CRv4_Au5_DOT_s8_DOT_g14676_DOT_t1] and CRv4_Au5.s16.g6082.t1 [CRv4_Au5_DOT_s16_DOT_g6082_DOT_t1]) or (CRv4_Au5.s8.g14676.t1 [CRv4_Au5_DOT_s8_DOT_g14676_DOT_t1] and CRv4_Au5.s16.g6473.t1 [CRv4_Au5_DOT_s16_DOT_g6473_DOT_t1])

332. 3-Hydroxybutanoyl-CoA hydro-lyase, mitochondria
   (S)-3-Hydroxybutanoyl-CoA <=> Crotonoyl-CoA + H2O  (mitochondria)
   Genes: CRv4_Au5.s10.g896.t1 [CRv4_Au5_DOT_s10_DOT_g896_DOT_t1] or CRv4_Au5.s16.g6952.t1 [CRv4_Au5_DOT_s16_DOT_g6952_DOT_t1] or CRv4_Au5.s3.g10962.t1 [CRv4_Au5_DOT_s3_DOT_g10962_DOT_t1]

333. 3-Hydroxybutanoyl-CoA:NADP+ oxidoreductase, mitochondria
   Acetoacetyl-CoA + H+ + NADPH <=> (S)-3-Hydroxybutanoyl-CoA + NADP+  (mitochondria)
   Genes: CRv4_Au5.s12.g3750.t1 [CRv4_Au5_DOT_s12_DOT_g3750_DOT_t1]

334. 3-Hydroxybutanoyl-CoA:NAD+ oxidoreductase, mitochondria
   (S)-3-Hydroxybutanoyl-CoA + NAD+ => Acetoacetyl-CoA + H+ + NADH  (mitochondria)
   Genes: CRv4_Au5.s16.g6952.t1 [CRv4_Au5_DOT_s16_DOT_g6952_DOT_t1] or CRv4_Au5.s3.g10962.t1 [CRv4_Au5_DOT_s3_DOT_g10962_DOT_t1]

335. glutamate synthase (ferrodoxin dependent)
   2-Oxoglutarate + 2 Reduced ferredoxin + L-Glutamine => 2 Oxidized ferredoxin + 2 L-Glutamate + 2 H+  (chloroplast)
   Genes: (CRv4_Au5.s12.g3353.t1 [CRv4_Au5_DOT_s12_DOT_g3353_DOT_t1] and CRv4_Au5.s16.g6229.t1 [CRv4_Au5_DOT_s16_DOT_g6229_DOT_t1]) or (CRv4_Au5.s12.g3353.t1 [CRv4_Au5_DOT_s12_DOT_g3353_DOT_t1] and CRv4_Au5.s17.g7064.t1 [CRv4_Au5_DOT_s17_DOT_g7064_DOT_t1]) or (CRv4_Au5.s12.g3353.t1 [CRv4_Au5_DOT_s12_DOT_g3353_DOT_t1] and CRv4_Au5.s3.g10824.t1 [CRv4_Au5_DOT_s3_DOT_g10824_DOT_t1]) or (CRv4_Au5.s12.g3353.t1 [CRv4_Au5_DOT_s12_DOT_g3353_DOT_t1] and CRv4_Au5.s6.g13523.t1 [CRv4_Au5_DOT_s6_DOT_g13523_DOT_t1]) or (CRv4_Au5.s12.g3353.t1 [CRv4_Au5_DOT_s12_DOT_g3353_DOT_t1] and CRv4_Au5.s7.g14133.t1 [CRv4_Au5_DOT_s7_DOT_g14133_DOT_t1])

336. glutamate dehydrogenase [NAD(P)+]
   L-Glutamate + H2O + NADP+ => 2-Oxoglutarate + H+ + NADPH + Ammonium  (chloroplast)

337. glutamate synthase (NADPH)
   2-Oxoglutarate + L-Glutamine + H+ + NADPH => 2 L-Glutamate + NADP+  (chloroplast)
   Genes: CRv4_Au5.s13.g4905.t1 [CRv4_Au5_DOT_s13_DOT_g4905_DOT_t1]

338. branched-chain-amino-acid transaminase, glutamate forming, chloroplast
   2-Oxoglutarate + L-Leucine <=> 4-Methyl-2-oxopentanoate + L-Glutamate  (chloroplast)
   Genes: CRv4_Au5.s10.g799.t1 [CRv4_Au5_DOT_s10_DOT_g799_DOT_t1]

339. branched-chain-amino-acid transaminase, valine forming, chloroplast
   2-Oxoglutarate + L-Valine => 3-Methyl-2-oxobutanoate + L-Glutamate  (chloroplast)
   Genes: CRv4_Au5.s10.g799.t1 [CRv4_Au5_DOT_s10_DOT_g799_DOT_t1]

340. dihydrolipoamide dehydrogenase (E3), mitochondrial
   Dihydrolipoamide + NAD+ <=> H+ + Lipoamide + NADH  (mitochondria)
   Genes: CRv4_Au5.s31.g11386.t1 [CRv4_Au5_DOT_s31_DOT_g11386_DOT_t1]

341. 3-methyl-2-oxobutanoate dehydrogenase, 2-Methyl-1-hydroxybutyl-ThPP transforming
   2-Methyl-1-hydroxybutyl-ThPP + Lipoamide => S-(2-Methylbutanoyl)-dihydrolipoamide + Thiamine diphosphate  (mitochondria)
   Genes: CRv4_Au5.s12.g3863.t1 [CRv4_Au5_DOT_s12_DOT_g3863_DOT_t1] and CRv4_Au5.s6.g13618.t1 [CRv4_Au5_DOT_s6_DOT_g13618_DOT_t1]

342. dihydrolipoyllysine-residue (2-methylpropanoyl)transferase, 2-Methylbutanoyl-CoA forming
   S-(2-Methylbutanoyl)-dihydrolipoamide + CoA => (S)-2-Methylbutanoyl-CoA + Dihydrolipoamide  (mitochondria)
   Genes: CRv4_Au5.s4.g11844.t1 [CRv4_Au5_DOT_s4_DOT_g11844_DOT_t1]

343. 2-methylacyl-coa dehydrogenase, trans-2-Methylbut-2-enoyl-CoA forming
   (S)-2-Methylbutanoyl-CoA + FAD => trans-2-Methylbut-2-enoyl-CoA + FADH2  (mitochondria)
   Genes: CRv4_Au5.s6.g13324.t1 [CRv4_Au5_DOT_s6_DOT_g13324_DOT_t1]

344. enoyl-coa hydratase, 3-Hydroxy-2-methylbutyryl-CoA forming
   trans-2-Methylbut-2-enoyl-CoA + H2O => (S)-3-Hydroxy-2-methylbutyryl-CoA  (mitochondria)
   Genes: CRv4_Au5.s10.g896.t1 [CRv4_Au5_DOT_s10_DOT_g896_DOT_t1]

345. (2S,3S)-3-hydroxy-2-methylbutanoyl-CoA:NAD+ oxidoreductase
   (S)-3-Hydroxy-2-methylbutyryl-CoA + NAD+ <=> 2-Methyl-3-acetoacetyl-CoA + H+ + NADH  (mitochondria)
   Genes: CRv4_Au5.s16.g6952.t1 [CRv4_Au5_DOT_s16_DOT_g6952_DOT_t1] or CRv4_Au5.s17.g7577.t1 [CRv4_Au5_DOT_s17_DOT_g7577_DOT_t1] or CRv4_Au5.s6.g13556.t1 [CRv4_Au5_DOT_s6_DOT_g13556_DOT_t1] or CRv4_Au5.s6.g13557.t1 [CRv4_Au5_DOT_s6_DOT_g13557_DOT_t1]

346. Acetyl-CoA C-acyltransferase
   2-Methyl-3-acetoacetyl-CoA + CoA => Acetyl-CoA + Propanoyl-CoA  (mitochondria)
   Genes: CRv4_Au5.s17.g7516.t1 [CRv4_Au5_DOT_s17_DOT_g7516_DOT_t1]

347. 3-methyl-2-oxobutanoate dehydrogenase, 3-Methyl-2-oxopentanoate transforming
   (S)-3-Methyl-2-oxopentanoate + H+ + Thiamine diphosphate => 2-Methyl-1-hydroxybutyl-ThPP + CO2  (mitochondria)
   Genes: CRv4_Au5.s12.g3863.t1 [CRv4_Au5_DOT_s12_DOT_g3863_DOT_t1] and CRv4_Au5.s6.g13618.t1 [CRv4_Au5_DOT_s6_DOT_g13618_DOT_t1]

348. 3-methyl-2-oxobutanoate dehydrogenase, 4-Methyl-2-oxopentanoate transforming
   4-Methyl-2-oxopentanoate + H+ + Thiamine diphosphate => 3-Methyl-1-hydroxybutyl-ThPP + CO2  (mitochondria)
   Genes: CRv4_Au5.s12.g3863.t1 [CRv4_Au5_DOT_s12_DOT_g3863_DOT_t1] and CRv4_Au5.s6.g13618.t1 [CRv4_Au5_DOT_s6_DOT_g13618_DOT_t1]

349. 3-methyl-2-oxobutanoate dehydrogenase, 3-Methyl-1-hydroxybutyl-ThPP transforming
   3-Methyl-1-hydroxybutyl-ThPP + Lipoamide => S-(3-Methylbutanoyl)-dihydrolipoamide + Thiamine diphosphate  (mitochondria)
   Genes: CRv4_Au5.s12.g3863.t1 [CRv4_Au5_DOT_s12_DOT_g3863_DOT_t1] and CRv4_Au5.s6.g13618.t1 [CRv4_Au5_DOT_s6_DOT_g13618_DOT_t1]

350. dihydrolipoyllysine-residue (2-methylpropanoyl)transferase, Isovaleryl-CoA forming
   S-(3-Methylbutanoyl)-dihydrolipoamide + CoA => Dihydrolipoamide + Isovaleryl-CoA  (mitochondria)
   Genes: CRv4_Au5.s4.g11844.t1 [CRv4_Au5_DOT_s4_DOT_g11844_DOT_t1]

351. isovaleryl-coa dehydrogenase
   FAD + Isovaleryl-CoA => 3-Methylbut-2-enoyl-CoA + FADH2  (mitochondria)
   Genes: CRv4_Au5.s6.g13324.t1 [CRv4_Au5_DOT_s6_DOT_g13324_DOT_t1]

352. enoyl-coa hydratase, 3-Hydroxyisovaleryl-CoA forming
   3-Methylbut-2-enoyl-CoA + H2O <=> 3-Hydroxyisovaleryl-CoA  (mitochondria)
   Genes: CRv4_Au5.s10.g896.t1 [CRv4_Au5_DOT_s10_DOT_g896_DOT_t1]